EMBL GEMs Brevibacterium ravenspurgense 5401308 CCUG 53855: Vitamins and Cofactor Biosynthesis
Organism: Brevibacterium ravenspurgense 5401308 CCUG 53855
6 reactions and 4 genes.
The model file names no subsystems; reactions are grouped by the subsystem or pathway that their identifiers have in BiGG, VMH, KEGG or MetaCyc, so a group may be only a fragment of its pathway.

reaction | equation | compartment | EC | gene rule | PMID
Acyl Carrier Protein Synthase | CoA + H2O → 2 H+ + Pantetheine 4'-phosphate + Adenosine 3',5'-bisphosphate | cytosol | 3.6.1.- | WP_019174469.1 | -
Hydroxymethylpyrimidine kinase (CTP) | 4-Amino-5-hydroxymethyl-2-methylpyrimidine + CTP → 4-Amino-2-methyl-5-phosphomethylpyrimidine + CDP + H+ | cytosol | - | WP_019176049.1 | -
Hydroxymethylpyrimidine kinase (UTP) | 4-Amino-5-hydroxymethyl-2-methylpyrimidine + UTP → 4-Amino-2-methyl-5-phosphomethylpyrimidine + H+ + UDP | cytosol | - | WP_019176049.1 | -
Hydroxymethylpyrimidine kinase (GTP) | 4-Amino-5-hydroxymethyl-2-methylpyrimidine + GTP → 4-Amino-2-methyl-5-phosphomethylpyrimidine + GDP + H+ | cytosol | - | WP_019176049.1 | -
2C-methyl-D-erythritol 2,4 cyclodiphosphate dehydratase | 2-C-methyl-D-erythritol 2,4-cyclodiphosphate + H+ + Ferredoxin (reduced form 4:2) → 1-hydroxy-2-methyl-2-(E)-butenyl 4-diphosphate + H2O + Ferredoxin (oxidized form 4:2) | cytosol | - | WP_026022735.1 | -
Phosphopantothenate-cysteine ligase | D-4'-Phosphopantothenate + CTP + L-Cysteine → N-((R)-4-Phosphopantothenoyl)-L-cysteine + CDP + H+ + Phosphate | cytosol | 6.3.2.5 | WP_019175112.1 | -

Genes: WP_019174469.1, WP_019176049.1, WP_026022735.1, WP_019175112.1